# Cardiolipin Biosynthesis CL(a-13:0/i-13:0/19:0/19:0) (PW386441)

Organism: Homo sapiens
Category: Metabolic

## Reactions among these elements
1. Dihydroxyacetone phosphate + NADH => Glycerol 3-phosphate + NAD; catalyst: Glycerol-3-phosphate dehydrogenase [NAD(+)], cytoplasmic (GPD1)
2. Anteisotridecanoyl-CoA + Glycerol 3-phosphate => Coenzyme A + LysoPA(a-13:0/0:0); catalyst: Glycerol-3-phosphate acyltransferase (GPAM)
3. LysoPA(a-13:0/0:0) + Isotridecanoyl-CoA => PA(a-13:0/i-13:0) + Coenzyme A; catalyst: 1-Acyl-sn-glycerol-3-phosphate acyltransferase epsilon (AGPAT5)
4. Cytidine triphosphate + PA(a-13:0/i-13:0) => Pyrophosphate + CDP-DG(a-13:0/i-13:0); catalyst: Phosphatidate cytidylyltransferase 2 (CDS2)
5. CDP-DG(a-13:0/i-13:0) + Glycerol 3-phosphate => PGP(a-13:0/i-13:0) + Cytidine monophosphate; catalyst: CDP-diacylglycerol--glycerol-3-phosphate 3-phosphatidyltransferase, mitochondrial (PGS1)

## Proteins
Glycerol-3-phosphate dehydrogenase [NAD(+)], cytoplasmic (GPD1, P21695); 1-Acyl-sn-glycerol-3-phosphate acyltransferase epsilon (AGPAT5, Q9NUQ2); Phosphatidate cytidylyltransferase 2 (CDS2, O95674); CDP-diacylglycerol--glycerol-3-phosphate 3-phosphatidyltransferase, mitochondrial (PGS1, Q32NB8); Phosphatidylglycerophosphatase and protein-tyrosine phosphatase 1 (PTPMT1, Q8WUK0); Cardiolipin synthase (CRLS1, Q9UJA2); Glycerol-3-phosphate acyltransferase

## Genes in the diagram
GPAM

## Metabolites
Anteisotridecanoyl-CoA; CDP-DG(19:0/19:0); CDP-DG(a-13:0/i-13:0); Coenzyme A; Cytidine monophosphate; Cytidine triphosphate; Dihydroxyacetone phosphate; Glycerol 3-phosphate; Hydrogen Ion; Isotridecanoyl-CoA; LysoPA(a-13:0/0:0); NAD; NADH; PA(a-13:0/i-13:0); PG(16:0/16:0); PGP(a-13:0/i-13:0); Phosphate; Pyrophosphate; Water

## Description
Cardiolipin (CL) is an important component of the inner mitochondrial membrane where it constitutes about 20% of the total lipid composition. It is essential for the optimal function of numerous enzymes that are involved in mitochondrial energy metabolism (Wikipedia). Cardiolipin biosynthesis occurs mainly in the mitochondria, but there also exists an alternative synthesis route for CDP-diacylglycerol that takes place in the endoplasmic reticulum. This second route may supplement this pathway. All membrane-localized enzymes are coloured dark green in the image. First, dihydroxyacetone phosphate (or glycerone phosphate) from glycolysis is used by the cytosolic enzyme glycerol-3-phosphate dehydrogenase [NAD(+)] to synthesize sn-glycerol 3-phosphate. Second, the mitochondrial outer membrane enzyme glycerol-3-phosphate acyltransferase esterifies an acyl-group to the sn-1 position of sn-glycerol 3-phosphate to form 1-acyl-sn-glycerol 3-phosphate (lysophosphatidic acid or LPA). Third, the enzyme 1-acyl-sn-glycerol-3-phosphate acyltransferase converts LPA into phosphatidic acid (PA or 1,2-diacyl-sn-glycerol 3-phosphate) by esterifying an acyl-group to the sn-2 position of the glycerol backbone. PA is then transferred to the inner mitochondrial membrane to continue cardiolipin synthesis. Fourth, magnesium-dependent phosphatidate cytidylyltransferase catalyzes the conversion of PA into CDP-diacylglycerol. Fifth, CDP-diacylglycerol--glycerol-3-phosphate 3-phosphatidyltransferase synthesizes phosphatidylglycerophosphate (PGP). Sixth, phosphatidylglycerophosphatase and protein-tyrosine phosphatase dephosphorylates PGP to form phosphatidylglycerol (PG). Last, cardiolipin synthase catalyzes the synthesis of cardiolipin by transferring a phosphatidyl group from a second CDP-diacylglycerol to PG. It requires a divalent metal cation cofactor.

## References
PMID 16678169, PMID 21173190, PMID 22409430, PMID 18238778, PMID 16460752